Metabolic pathways - Mariniflexile rhizosphaerae (part 7 of 7)
KEGG pathway marf01100
Organism: Mariniflexile rhizosphaerae (Prokaryotes > Bacteria > Bacteroidota > Mariniflexile)
Projected from a reference pathway through KEGG orthologs, so not all of it need apply to this organism.

[Further reactions]
- 4-Aminobutyraldehyde <=> 4-Aminobutanoate. 4-Aminobutyraldehyde + NADP+ + H2O <=> 4-Aminobutanoate + NADPH + H+ (R01986, EC 1.2.1.3). Catalysed by aldehyde dehydrogenase (NAD+): CJ739_3644.
- 4-Aminobutyraldehyde <=> 4-Aminobutanoate. 4-Aminobutyraldehyde + NAD+ + H2O <=> 4-Aminobutanoate + NADH + H+ (R02549, EC 1.2.1.3). Catalysed by aldehyde dehydrogenase (NAD+): CJ739_3644.
- Putrescine <=> N-Acetylputrescine. Acetyl-CoA + Putrescine <=> CoA + N-Acetylputrescine (R01154, EC 2.3.1.57). Catalysed by diamine N-acetyltransferase: CJ739_9.
- N1-(3-Aminopropyl)agmatine <=> Spermidine. N1-(3-Aminopropyl)agmatine + H2O <=> Spermidine + Urea (R10347, EC 3.5.3.24). Catalysed by N1-aminopropylagmatine ureohydrolase: CJ739_903.
- L-Glutamate 5-semialdehyde <=> L-Glutamate. L-Glutamate 5-semialdehyde + NAD+ + H2O <=> L-Glutamate + NADH + H+ (R00245, EC 1.2.1.88). Catalysed by 1-pyrroline-5-carboxylate dehydrogenase: CJ739_547.
- 3'-Phosphoadenylyl sulfate <=> Adenylyl sulfate. 3'-Phosphoadenylyl sulfate + H2O <=> Adenylyl sulfate + Orthophosphate (R00508, EC 3.1.3.7). Catalysed by 3'(2'), 5'-bisphosphate nucleotidase: CJ739_188; bifunctional oligoribonuclease and PAP phosphatase NrnA: CJ739_2338.
- D-Galactose <=> D-Tagatose (R13545, EC 5.3.1.4). Catalysed by L-arabinose isomerase: CJ739_925.
- Arabinan <=> L-Arabinose. Arabinan + H2O <=> Arabinan + L-Arabinose (R01762, EC 3.2.1.55). Catalysed by alpha-L-arabinofuranosidase: CJ739_1671.
- Lactose <=> alpha-D-Glucose + D-Galactose. Lactose + H2O <=> alpha-D-Glucose + D-Galactose (R01678, EC 3.2.1.23). Catalysed by beta-galactosidase: CJ739_1073, CJ739_2216, CJ739_2390, CJ739_2402, CJ739_2412, CJ739_2430, CJ739_3041, CJ739_3732, CJ739_3931, CJ739_524, CJ739_942, CJ739_943, CJ739_967.
- Raffinose <=> Sucrose. Raffinose + H2O <=> D-Galactose + Sucrose (R01103, EC 3.2.1.22). Catalysed by alpha-galactosidase: CJ739_722.
- Raffinose <=> Melibiose. Raffinose + H2O <=> Melibiose + D-Fructose (R02410, EC 3.2.1.26). Catalysed by beta-fructofuranosidase: CJ739_2038.
- Melibiose <=> D-Glucose. Melibiose + H2O <=> D-Galactose + D-Glucose (R01101, EC 3.2.1.22). Catalysed by alpha-galactosidase: CJ739_722.
- Stachyose <=> D-Gal alpha 1->6D-Gal alpha 1->6D-Glucose. Stachyose + H2O <=> D-Gal alpha 1->6D-Gal alpha 1->6D-Glucose + D-Fructose (R03635, EC 3.2.1.26). Catalysed by beta-fructofuranosidase: CJ739_2038.
- D-Gal alpha 1->6D-Gal alpha 1->6D-Glucose <=> D-Galactose. D-Gal alpha 1->6D-Gal alpha 1->6D-Glucose + H2O <=> D-Galactose + Melibiose (R05549, EC 3.2.1.22). Catalysed by alpha-galactosidase: CJ739_722.
- Raffinose <=> Stachyose. Stachyose + H2O <=> Raffinose + D-Galactose (R03634, EC 3.2.1.22). Catalysed by alpha-galactosidase: CJ739_722.
- sn-Glycerol 3-phosphate <=> Glycerone phosphate. sn-Glycerol 3-phosphate + NAD+ <=> Glycerone phosphate + NADH + H+ (R00842, EC 1.1.1.94). Catalysed by glycerol-3-phosphate dehydrogenase (NAD(P)+): CJ739_1719.
- sn-Glycerol 3-phosphate <=> Glycerone phosphate. sn-Glycerol 3-phosphate + NADP+ <=> Glycerone phosphate + NADPH + H+ (R00844, EC 1.1.1.94). Catalysed by glycerol-3-phosphate dehydrogenase (NAD(P)+): CJ739_1719.
- sn-Glycerol 3-phosphate <=> Glycerol. ATP + Glycerol <=> ADP + sn-Glycerol 3-phosphate (R00847, EC 2.7.1.30). Catalysed by glycerol kinase: CJ739_993.
- sn-Glycerol 3-phosphate <=> Glycerone phosphate. sn-Glycerol 3-phosphate + FAD <=> Glycerone phosphate + FADH2 (R00848, EC 1.1.5.3). Catalysed by glycerol-3-phosphate dehydrogenase: CJ739_3060.
- 1,2-Diacyl-sn-glycerol <=> Phosphatidate. ATP + 1,2-Diacyl-sn-glycerol <=> ADP + Phosphatidate (R02240, EC 2.7.1.107). Catalysed by diacylglycerol kinase (ATP): CJ739_3658.
- N-Acetyl-D-glucosamine 6-phosphate <=> N-Acetylmuramic acid 6-phosphate. (R)-Lactate + N-Acetyl-D-glucosamine 6-phosphate <=> N-Acetylmuramic acid 6-phosphate + H2O (R08555, EC 4.2.1.126). Catalysed by N-acetylmuramic acid 6-phosphate etherase: CJ739_22.
- Phytic acid <=> D-myo-Inositol 1,2,4,5,6-pentakisphosphate. Phytic acid + H2O <=> D-myo-Inositol 1,2,4,5,6-pentakisphosphate + Orthophosphate (R03371, EC 3.1.3.8). Catalysed by 3-phytase: CJ739_1317.
- Lactosylceramide <=> Globotriaosylceramide. H2O + Globotriaosylceramide <=> D-Galactose + Lactosylceramide (R05961, EC 3.2.1.22). Catalysed by alpha-galactosidase: CJ739_722.
- Globotriaosylceramide <=> Globoside. H2O + Globoside <=> N-Acetyl-D-galactosamine + Globotriaosylceramide (R05963, EC 3.2.1.52). Catalysed by hexosaminidase: CJ739_2391.
- GM3 <=> GM2. GM2 + H2O <=> GM3 + N-Acetyl-D-galactosamine (R06004, EC 3.2.1.52). Catalysed by hexosaminidase: CJ739_2391.
- Pectate <=> 4-(4-Deoxy-alpha-D-gluc-4-enuronosyl)-D-galacturonate. Pectate <=> 4-(4-Deoxy-alpha-D-gluc-4-enuronosyl)-D-galacturonate + Pectate (R02361, EC 4.2.2.2). Catalysed by pectate lyase: CJ739_2970.
- 4-(4-Deoxy-alpha-D-gluc-4-enuronosyl)-D-galacturonate <=> 5-Dehydro-4-deoxy-D-glucuronate. 4-(4-Deoxy-alpha-D-gluc-4-enuronosyl)-D-galacturonate <=> 2 5-Dehydro-4-deoxy-D-glucuronate (R04382, EC 4.2.2.6). Catalysed by oligogalacturonide lyase: CJ739_1069.
- 5-Dehydro-4-deoxy-D-glucuronate <=> (4S)-4,6-Dihydroxy-2,5-dioxohexanoate (R04383, EC 5.3.1.17). Catalysed by 4-deoxy-L-threo-5-hexosulose-uronate ketol-isomerase: CJ739_3742.
- Digalacturonate <=> 4-Deoxy-L-threo-hex-4-enopyranuronate. Digalacturonate <=> 4-Deoxy-L-threo-hex-4-enopyranuronate + D-Galacturonate (R13198, EC 4.2.2.6). Catalysed by oligogalacturonide lyase: CJ739_1069.
- 4-Deoxy-L-threo-hex-4-enopyranuronate <=> 5-Dehydro-4-deoxy-D-glucuronate (R13196, EC 4.2.99.25). Catalysed by unsaturated pyranuronate lyase: CJ739_3057, CJ739_3061.
- CDP-diacylglycerol <=> Phosphatidylglycerophosphate. CDP-diacylglycerol + sn-Glycerol 3-phosphate <=> CMP + Phosphatidylglycerophosphate (R01801, EC 2.7.8.5). Catalysed by CDP-diacylglycerol---glycerol-3-phosphate 3-phosphatidyltransferase: CJ739_3188.
- D-Glucose 6-phosphate <=> D-Fructose 6-phosphate (R00771, EC 5.3.1.9). Catalysed by glucose-6-phosphate isomerase: CJ739_1290.
- Lactosylceramide <=> Glucosylceramide. Lactosylceramide + H2O <=> Glucosylceramide + D-Galactose (R03355, EC 3.2.1.23). Catalysed by beta-galactosidase: CJ739_1073, CJ739_2216, CJ739_2390, CJ739_2402, CJ739_2412, CJ739_2430, CJ739_3041, CJ739_3732, CJ739_3931, CJ739_524, CJ739_942, CJ739_943, CJ739_967.
- Lactosylceramide sulfate <=> Gangliotriaosylceramide-II3 sulfate. Gangliotriaosylceramide-II3 sulfate + H2O <=> Lactosylceramide sulfate + N-Acetyl-D-galactosamine (R12963, EC 3.2.1.52). Catalysed by hexosaminidase: CJ739_2391.
- Cys-Gly <=> Glycine + L-Cysteine. Cys-Gly + H2O <=> L-Cysteine + Glycine (R00899, EC 3.4.11.2, 3.4.13.-). Catalysed by aminopeptidase N: CJ739_3288; dipeptidase D: CJ739_305.
- R-S-Cysteinylglycine <=> S-Substituted L-cysteine. R-S-Cysteinylglycine + H2O <=> S-Substituted L-cysteine + Glycine (R04951, EC 3.4.11.2, 3.4.13.-). Catalysed by aminopeptidase N: CJ739_3288; dipeptidase D: CJ739_305.
- Glutathione disulfide <=> Glutathione. Hydrogen peroxide + 2 Glutathione <=> Glutathione disulfide + 2 H2O (R00274, EC 1.11.1.9). Catalysed by glutathione peroxidase: CJ739_3910.
- L-Fucose <=> L-Fuculose (R03163, EC 5.3.1.25, 5.3.1.3). Catalysed by L-fucose/D-arabinose isomerase: CJ739_2283.
- L-Fuculose 1-phosphate <=> Glycerone phosphate. L-Fuculose 1-phosphate <=> Glycerone phosphate + (S)-Lactaldehyde (R02262, EC 4.1.2.17). Catalysed by L-fuculose-phosphate aldolase: CJ739_3751.
- L-Fucono-1,5-lactone <=> L-Fuconate. L-Fucono-1,5-lactone + H2O <=> L-Fuconate (R10689, EC 3.1.1.120). Catalysed by L-fucono-1,5-lactonase: CJ739_936.
- Nitroalkane <=> Nitrite. Ethylnitronate + Oxygen + Reduced FMN <=> Acetaldehyde + Nitrite + FMN + H2O (R00025, EC 1.13.12.16). Catalysed by nitronate monooxygenase: CJ739_3639.
- 4-Hydroxy-2-oxoglutarate <=> Glyoxylate. 4-Hydroxy-2-oxoglutarate <=> Pyruvate + Glyoxylate (R00470, EC 4.1.3.42). Catalysed by 2-dehydro-3-deoxyphosphogluconate aldolase / (4S)-4-hydroxy-2-oxoglutarate aldolase: CJ739_3065.
- L-Asparagine <=> L-Aspartate. L-Asparagine + H2O <=> L-Aspartate + Ammonia (R00485, EC 3.5.1.1). Catalysed by L-asparaginase: CJ739_1921; L-asparaginase / beta-aspartyl-peptidase: CJ739_1687.
- ITP <=> IMP. ITP + H2O <=> IMP + Diphosphate (R00720, EC 3.6.1.66). Catalysed by XTP/dITP diphosphohydrolase: CJ739_2904.
- ITP <=> IDP. ATP + IDP <=> ADP + ITP (R00722, EC 2.7.4.6). Catalysed by nucleoside-diphosphate kinase: CJ739_2339.
- Ethanol <=> Acetaldehyde. Ethanol + NADP+ <=> Acetaldehyde + NADPH + H+ (R00746, EC 1.1.1.2). Catalysed by alcohol/geraniol dehydrogenase (NADP+): CJ739_3821.
- Dolichyl phosphate D-mannose <=> GDP-mannose + Dolichyl phosphate. GDP-mannose + Dolichyl phosphate <=> GDP + Dolichyl phosphate D-mannose (R01009, EC 2.4.1.83). Catalysed by dolichol-phosphate mannosyltransferase: CJ739_1159.
- 2-Oxosuccinamate <=> Oxaloacetate. 2-Oxosuccinamate + H2O <=> Oxaloacetate + Ammonia (R00348, EC 3.5.1.3). Catalysed by omega-amidase: CJ739_1169.
- Acyl-[acyl-carrier protein] <=> trans-2,3-Dehydroacyl-[acyl-carrier protein]. Acyl-[acyl-carrier protein] + NADP+ <=> trans-2,3-Dehydroacyl-[acyl-carrier protein] + NADPH + H+ (R01404, EC 1.3.1.10). Catalysed by enoyl-[acyl-carrier protein] reductase I: CJ739_4051.
- 1,4-beta-D-Xylan <=> D-Xylose. D-Xylose + 1,4-beta-D-Xylan <=> 1,4-beta-D-Xylan + H2O (R01433, EC 3.2.1.37). Catalysed by xylan 1,4-beta-xylosidase: CJ739_1005, CJ739_1665, CJ739_2056, CJ739_3043, CJ739_3730.
- 2-Dehydro-3-deoxy-D-xylonate <=> Pyruvate. 2-Dehydro-3-deoxy-D-xylonate <=> Pyruvate + Glycolaldehyde (R01782, EC 4.1.2.28). Catalysed by 2-dehydro-3-deoxy-D-pentonate aldolase: CJ739_1032, CJ739_2281.
- D-Xylose <=> D-Xylulose (R01432, EC 5.3.1.5). Catalysed by xylose isomerase: CJ739_2054.
- Cob(I)alamin <=> Cobamide coenzyme. ATP + Cob(I)alamin <=> Triphosphate + Cobamide coenzyme (R01492, EC 2.5.1.17). Catalysed by cob(I)alamin adenosyltransferase: CJ739_195.
- Deoxycytidine <=> dCMP. dCMP + H2O <=> Deoxycytidine + Orthophosphate (R01664, EC 3.1.3.5). Catalysed by 5'-nucleotidase: CJ739_4060; 5'/3'-nucleotidase: CJ739_2294.
- Deoxycytidine <=> dCMP. ATP + Deoxycytidine <=> ADP + dCMP (R01666, EC 2.7.1.74). Catalysed by deoxyadenosine/deoxycytidine kinase: CJ739_528.
- Pyridoxal <=> Pyridoxamine. Pyridoxamine + H2O + Oxygen <=> Pyridoxal + Ammonia + Hydrogen peroxide (R01710, EC 1.4.3.5). Catalysed by pyridoxamine 5'-phosphate oxidase: CJ739_3554.
- Pyridoxal <=> Pyridoxine. Pyridoxine + Oxygen <=> Pyridoxal + Hydrogen peroxide (R01711, EC 1.4.3.5). Catalysed by pyridoxamine 5'-phosphate oxidase: CJ739_3554.
- Imidazole-4-acetaldehyde <=> Imidazole-4-acetate. Imidazole-4-acetaldehyde + NAD+ + H2O <=> Imidazole-4-acetate + NADH + H+ (R04065, EC 1.2.1.3). Catalysed by aldehyde dehydrogenase (NAD+): CJ739_3644.
- Nicotinamide-beta-riboside <=> Nicotinamide. Nicotinamide-beta-riboside + Orthophosphate <=> Nicotinamide + alpha-D-Ribose 1-phosphate (R02294, EC 2.4.2.1). Catalysed by purine-nucleoside phosphorylase: CJ739_879; purine-nucleoside phosphorylase: CJ739_3772.
- Nicotinamide-beta-riboside <=> Nicotinamide D-ribonucleotide. Nicotinamide D-ribonucleotide + H2O <=> Nicotinamide-beta-riboside + Orthophosphate (R02323, EC 3.1.3.5). Catalysed by 5'-nucleotidase: CJ739_4060; 5'/3'-nucleotidase: CJ739_2294.
- Nicotinamide D-ribonucleotide <=> NAD+. ATP + Nicotinamide D-ribonucleotide <=> Diphosphate + NAD+ (R00137, EC 2.7.7.18). Catalysed by nicotinate-nucleotide adenylyltransferase: CJ739_1723.
- Nicotinamide D-ribonucleotide <=> Nicotinate D-ribonucleotide. Nicotinamide D-ribonucleotide + H2O <=> Nicotinate D-ribonucleotide + Ammonia (R02322, EC 3.5.1.42). Catalysed by nicotinamide-nucleotide amidase: CJ739_218.
- L-Rhamnose <=> L-Rhamnulose (R02437, EC 5.3.1.14). Catalysed by L-rhamnose isomerase / sugar isomerase: CJ739_3749.
- Deoxycytidine <=> Deoxyuridine. Deoxycytidine + H2O <=> Deoxyuridine + Ammonia (R02485, EC 3.5.4.5). Catalysed by cytidine deaminase: CJ739_861.
- Deoxyuridine <=> dUMP. ATP + Deoxyuridine <=> ADP + dUMP (R02099, EC 2.7.1.21). Catalysed by thymidine kinase: CJ739_1623.
- Deoxyuridine <=> dUMP. dUMP + H2O <=> Deoxyuridine + Orthophosphate (R02102, EC 3.1.3.5). Catalysed by 5'-nucleotidase: CJ739_4060; 5'/3'-nucleotidase: CJ739_2294.
- Deoxyuridine <=> Uracil. Deoxyuridine + Orthophosphate <=> Uracil + 2-Deoxy-D-ribose 1-phosphate (R02484, EC 2.4.2.3, 2.4.2.1). Catalysed by uridine phosphorylase: CJ739_3512; purine-nucleoside phosphorylase: CJ739_879; purine-nucleoside phosphorylase: CJ739_3772.
- beta-D-Fructose 6-phosphate <=> alpha-D-Glucose 6-phosphate. alpha-D-Glucose 6-phosphate <=> beta-D-Fructose 6-phosphate (R02740, EC 5.3.1.9). Catalysed by glucose-6-phosphate isomerase: CJ739_1290.
- 2-Deoxy-D-ribose 5-phosphate <=> D-Glyceraldehyde 3-phosphate. 2-Deoxy-D-ribose 5-phosphate <=> D-Glyceraldehyde 3-phosphate + Acetaldehyde (R01066, EC 4.1.2.4). Catalysed by deoxyribose-phosphate aldolase: CJ739_3770, CJ739_3771.
- 3-Oxoacyl-[acyl-carrier protein] <=> (3R)-3-Hydroxyacyl-[acyl-carrier protein]. (3R)-3-Hydroxyacyl-[acyl-carrier protein] + NADP+ <=> 3-Oxoacyl-[acyl-carrier protein] + NADPH + H+ (R02767, EC 1.1.1.100). Catalysed by 3-oxoacyl-[acyl-carrier protein] reductase: CJ739_3049, CJ739_3457, CJ739_786, CJ739_851.
- (3R)-3-Hydroxyacyl-[acyl-carrier protein] <=> trans-2,3-Dehydroacyl-[acyl-carrier protein]. (3R)-3-Hydroxyacyl-[acyl-carrier protein] <=> trans-2,3-Dehydroacyl-[acyl-carrier protein] + H2O (R10208, EC 4.2.1.59). Catalysed by UDP-3-O-[3-hydroxymyristoyl] N-acetylglucosamine deacetylase / 3-hydroxyacyl-[acyl-carrier-protein] dehydratase: CJ739_3462.
- UDP-N-acetylmuramoyl-L-alanine <=> UDP-N-acetylmuramoyl-L-alanyl-D-glutamate. ATP + UDP-N-acetylmuramoyl-L-alanine + D-Glutamate <=> ADP + Orthophosphate + UDP-N-acetylmuramoyl-L-alanyl-D-glutamate (R02783, EC 6.3.2.9). Catalysed by UDP-N-acetylmuramoylalanine--D-glutamate ligase: CJ739_732.
- UDP-N-acetylmuramoyl-L-alanyl-gamma-D-glutamyl-L-lysine <=> UDPMurNAc(oyl-L-Ala-D-gamma-Glu-L-Lys-D-Ala-D-Ala). ATP + UDP-N-acetylmuramoyl-L-alanyl-gamma-D-glutamyl-L-lysine + D-Alanyl-D-alanine <=> ADP + Orthophosphate + UDPMurNAc(oyl-L-Ala-D-gamma-Glu-L-Lys-D-Ala-D-Ala) (R04573, EC 6.3.2.10). Catalysed by UDP-N-acetylmuramoyl-tripeptide--D-alanyl-D-alanine ligase: CJ739_865.
- UDPMurNAc(oyl-L-Ala-D-gamma-Glu-L-Lys-D-Ala-D-Ala) <=> MurAc(oyl-L-Ala-D-gamma-Glu-L-Lys-D-Ala-D-Ala)-diphospho-undecaprenol. UDPMurNAc(oyl-L-Ala-D-gamma-Glu-L-Lys-D-Ala-D-Ala) + di-trans,poly-cis-Undecaprenyl phosphate <=> UMP + MurAc(oyl-L-Ala-D-gamma-Glu-L-Lys-D-Ala-D-Ala)-diphospho-undecaprenol (R05629, EC 2.7.8.13). Catalysed by phospho-N-acetylmuramoyl-pentapeptide-transferase: CJ739_733.
- MurAc(oyl-L-Ala-D-gamma-Glu-L-Lys-D-Ala-D-Ala)-diphospho-undecaprenol <=> Undecaprenyl-diphospho-N-acetylmuramoyl-(N-acetylglucosamine)-L-alanyl-gamma-D-glutamyl-L-lysyl-D-alanyl-D-alanine. MurAc(oyl-L-Ala-D-gamma-Glu-L-Lys-D-Ala-D-Ala)-diphospho-undecaprenol + UDP-N-acetyl-alpha-D-glucosamine <=> Undecaprenyl-diphospho-N-acetylmuramoyl-(N-acetylglucosamine)-L-alanyl-gamma-D-glutamyl-L-lysyl-D-alanyl-D-alanine + UDP (R05662, EC 2.4.1.227). Catalysed by UDP-N-acetylglucosamine--N-acetylmuramyl-(pentapeptide) pyrophosphoryl-undecaprenol N-acetylglucosamine transferase: CJ739_730.
- XTP <=> Xanthosine 5'-phosphate. XTP + H2O <=> Xanthosine 5'-phosphate + Diphosphate (R02720, EC 3.6.1.66). Catalysed by XTP/dITP diphosphohydrolase: CJ739_2904.
- Pantetheine <=> Pantetheine 4'-phosphate. ATP + Pantetheine <=> ADP + Pantetheine 4'-phosphate (R02971, EC 2.7.1.33). Catalysed by type III pantothenate kinase: CJ739_2273.
- UDP-N-acetylmuramoyl-L-alanine <=> UDP-N-acetylmuramate. ATP + UDP-N-acetylmuramate + L-Alanine <=> ADP + Orthophosphate + UDP-N-acetylmuramoyl-L-alanine (R03193, EC 6.3.2.8). Catalysed by UDP-N-acetylmuramate--alanine ligase: CJ739_729.
- 4-Trimethylammoniobutanal <=> 4-Trimethylammoniobutanoate. 4-Trimethylammoniobutanal + NAD+ + H2O <=> 4-Trimethylammoniobutanoate + NADH + H+ (R03283, EC 1.2.1.3). Catalysed by aldehyde dehydrogenase (NAD+): CJ739_3644.
- 3'-AMP <=> Adenosine. 3'-AMP + H2O <=> Adenosine + Orthophosphate (R01562, EC 3.1.3.6). Catalysed by 5'/3'-nucleotidase: CJ739_2294.
- 3'-UMP <=> Uridine. 3'-UMP + H2O <=> Uridine + Orthophosphate (R01877, EC 3.1.3.6). Catalysed by 5'/3'-nucleotidase: CJ739_2294.
- Carbamate <=> Carbamoyl phosphate. ATP + Carbamate <=> ADP + Carbamoyl phosphate (R01395, EC 6.3.5.5). Catalysed by carbamoyl-phosphate synthase large subunit: CJ739_377; carbamoyl-phosphate synthase small subunit: CJ739_460.
- D-Allose 6-phosphate <=> D-Allulose 6-phosphate (R09030, EC 5.3.1.6). Catalysed by ribose 5-phosphate isomerase B: CJ739_1537.
- L-Selenocysteine <=> L-Alanine + Hydrogen selenide. L-Selenocysteine + Reduced acceptor <=> Hydrogen selenide + L-Alanine + Acceptor (R03599, EC 4.4.1.16). Catalysed by cysteine desulfurase / selenocysteine lyase: CJ739_1243.
- Glutaminyl-tRNA <=> L-Glutamine. ATP + L-Glutamine + tRNA(Gln) <=> AMP + Diphosphate + Glutaminyl-tRNA (R03652, EC 6.1.1.18). Catalysed by glutaminyl-tRNA synthetase: CJ739_1530.
- Phylloquinone <=> Phylloquinol. Phylloquinone + NADH + H+ <=> Phylloquinol + NAD+ (R03816, EC 1.6.5.2). Catalysed by NAD(P)H dehydrogenase (quinone): CJ739_200.
- Glutaminyl-tRNA <=> L-Glutamyl-tRNA(Gln). Glutaminyl-tRNA + L-Glutamate + Orthophosphate + ADP <=> L-Glutamyl-tRNA(Gln) + L-Glutamine + ATP + H2O (R03905, EC 6.3.5.7). Catalysed by aspartyl-tRNA(Asn)/glutamyl-tRNA(Gln) amidotransferase subunit A: CJ739_2309.
- 3'-CMP <=> Cytidine. 3'-CMP + H2O <=> Cytidine + Orthophosphate (R02370, EC 3.1.3.6). Catalysed by 5'/3'-nucleotidase: CJ739_2294.
- Globoside <=> alpha-D-Galactosyl-(1->4)-beta-D-galactosyl-(1->4)-beta-D-glucosyl-(1<->1)-ceramide. alpha-D-Galactosyl-(1->4)-beta-D-galactosyl-(1->4)-beta-D-glucosyl-(1<->1)-ceramide + N-Acetyl-D-galactosamine <=> Globoside + H2O (R04184, EC 3.2.1.52). Catalysed by hexosaminidase: CJ739_2391.
- alpha-D-Galactosyl-(1->4)-beta-D-galactosyl-(1->4)-beta-D-glucosyl-(1<->1)-ceramide <=> Lactosylceramide. alpha-D-Galactosyl-(1->4)-beta-D-galactosyl-(1->4)-beta-D-glucosyl-(1<->1)-ceramide + H2O <=> D-Galactose + Lactosylceramide (R03618, EC 3.2.1.22). Catalysed by alpha-galactosidase: CJ739_722.
- N-Acetyl-D-galactosaminyl-(N-acetylneuraminyl)-D-galactosyl-D-glucosylceramide <=> GM3. N-Acetyl-D-galactosaminyl-(N-acetylneuraminyl)-D-galactosyl-D-glucosylceramide + H2O <=> GM3 + N-Acetyl-D-galactosamine (R04586, EC 3.2.1.52). Catalysed by hexosaminidase: CJ739_2391.
- 5-Hydroxyindoleacetaldehyde <=> 5-Hydroxyindoleacetate. 5-Hydroxyindoleacetaldehyde + NAD+ + H2O <=> 5-Hydroxyindoleacetate + H+ + NADH (R04903, EC 1.2.1.3). Catalysed by aldehyde dehydrogenase (NAD+): CJ739_3644.
- Selenohomocysteine <=> L-Selenomethionine. Selenohomocysteine + 5-Methyltetrahydropteroyltri-L-glutamate <=> L-Selenomethionine + Tetrahydropteroyltri-L-glutamate (R09365, EC 2.1.1.13, 2.1.1.14). Catalysed by 5-methyltetrahydrofolate--homocysteine methyltransferase: CJ739_2133, CJ739_2134; 5-methyltetrahydropteroyltriglutamate--homocysteine methyltransferase: CJ739_2949.
- L-Selenomethionine <=> Methaneselenol. L-Selenomethionine + H2O <=> Methaneselenol + Ammonia + 2-Oxobutanoate (R04770, EC 4.4.1.11). Catalysed by methionine-gamma-lyase: CJ739_3650.
- L-Selenomethionine <=> Selenomethionyl-tRNA(Met). ATP + L-Selenomethionine + tRNA(Met) <=> AMP + Diphosphate + Selenomethionyl-tRNA(Met) (R04773, EC 6.1.1.10). Catalysed by methionyl-tRNA synthetase: CJ739_1370.
- D-Urobilinogen <=> Bilirubin beta-diglucuronide. Bilirubin beta-diglucuronide + 2 H2O + 3 Reduced acceptor <=> D-Urobilinogen + 2 D-Glucuronate + 3 Acceptor (R04979, EC 3.2.1.31). Catalysed by beta-glucuronidase: CJ739_3007.
- GA2 <=> Lactosylceramide. GA2 + H2O <=> Lactosylceramide + N-Acetyl-D-galactosamine (R03492, EC 3.2.1.52). Catalysed by hexosaminidase: CJ739_2391.
- Guanosine 3'-phosphate <=> Guanosine. Guanosine 3'-phosphate + H2O <=> Guanosine + Orthophosphate (R02148, EC 3.1.3.6). Catalysed by 5'/3'-nucleotidase: CJ739_2294.
- trans-3-Chloroacrylic acid <=> trans-3-Chloroallyl aldehyde. trans-3-Chloroallyl aldehyde + H2O <=> trans-3-Chloroacrylic acid + 2 H+ (R05237, EC 1.2.1.3). Catalysed by aldehyde dehydrogenase (NAD+): CJ739_3644.
- cis-3-Chloroacrylic acid <=> cis-3-Chloroallyl aldehyde. cis-3-Chloroallyl aldehyde + H2O <=> cis-3-Chloroacrylic acid + 2 H+ (R05238, EC 1.2.1.3). Catalysed by aldehyde dehydrogenase (NAD+): CJ739_3644.
- Chloroacetic acid <=> Chloroacetaldehyde. Chloroacetaldehyde + NAD+ + H2O <=> Chloroacetic acid + NADH + H+ (R05286, EC 1.2.1.3). Catalysed by aldehyde dehydrogenase (NAD+): CJ739_3644.
- cis-2-Chloro-4-carboxymethylenebut-2-en-1,4-olide <=> 2-Chloromaleylacetate. cis-2-Chloro-4-carboxymethylenebut-2-en-1,4-olide + H2O <=> 2-Chloromaleylacetate (R05511, EC 3.1.1.45). Catalysed by carboxymethylenebutenolidase: CJ739_514.
- L-Allothreonine <=> Glycine. L-Allothreonine <=> Glycine + Acetaldehyde (R06171, EC 4.1.2.48). Catalysed by threonine aldolase: CJ739_3341.
- (6Z,9Z,12Z)-Octadecatrienoic acid <=> Linoleate. Linoleate + 2 Reduced ferredoxin + Oxygen + 2 H+ <=> (6Z,9Z,12Z)-Octadecatrienoic acid + 2 Oxidized ferredoxin + 2 H2O (R07063, EC 1.14.19.46). Catalysed by sn-1 linoleoyl-lipid 6-desaturase: CJ739_552.
- 4-Fluoromuconolactone <=> 2-Maleylacetate. 4-Fluoromuconolactone + H2O <=> 2-Maleylacetate + Hydrofluoric acid (R08121, EC 3.1.1.45). Catalysed by carboxymethylenebutenolidase: CJ739_514.
- Linamarin <=> Acetone cyanohydrin. Linamarin + H2O <=> Acetone cyanohydrin + beta-D-Glucose (R10040, EC 3.2.1.21). Catalysed by beta-glucosidase: CJ739_1007, CJ739_1044, CJ739_1646, CJ739_2059, CJ739_2394, CJ739_2577, CJ739_2580, CJ739_3038, CJ739_3040, CJ739_711.
- L-Allothreonine <=> L-2-Amino-3-oxobutanoic acid. L-Allothreonine + NADP+ <=> L-2-Amino-3-oxobutanoic acid + NADPH + H+ (R10851, EC 1.1.1.381). Catalysed by 3-hydroxy acid dehydrogenase / malonic semialdehyde reductase: CJ739_1691.
- (S)-2-Aminobutanoate <=> 2-Oxobutanoate. (S)-2-Aminobutanoate + 2-Oxoglutarate <=> 2-Oxobutanoate + L-Glutamate (R10991, EC 2.6.1.42). Catalysed by branched-chain amino acid aminotransferase: CJ739_2797, CJ739_3923.
- H. pylori KDO2-lipid IVA <=> Stearoyl-KDO2-lipid IVA. Octadecanoyl-[acyl-carrier protein] + H. pylori KDO2-lipid IVA <=> Stearoyl-KDO2-lipid IVA + Acyl-carrier protein (R12193, EC 2.3.1.-). Catalysed by Kdo2-lipid IVA lauroyltransferase/acyltransferase: CJ739_3567.
- Daidzin <=> Daidzein. Daidzin + H2O <=> Daidzein + beta-D-Glucose (R13051, EC 3.2.1.21). Catalysed by beta-glucosidase: CJ739_1007, CJ739_1044, CJ739_1646, CJ739_2059, CJ739_2394, CJ739_2577, CJ739_2580, CJ739_3038, CJ739_3040, CJ739_711.
- beta-L-Fucopyranose <=> L-Fucono-1,5-lactone. beta-L-Fucopyranose + NADP+ <=> L-Fucono-1,5-lactone + NADPH + H+ (R13105, EC 1.1.1.435). Catalysed by L-fucose dehydrogenase: CJ739_935.
- Acyl-[acyl-carrier protein] + Malonyl-[acyl-carrier protein] <=> 3-Oxoacyl-[acyl-carrier protein] + CO2 + Acyl-carrier protein (R02768, EC 2.3.1.179). Catalysed by 3-oxoacyl-[acyl-carrier-protein] synthase II: CJ739_1650.

[Other genes on the map]
- CJ739_430: Cbb3-type cytochrome c oxidase subunit CcoP [K00406]
- CJ739_1470: ATP synthase subunit a [K02108]
- CJ739_1468: ATP synthase subunit b [K02109]
- CJ739_1469: ATP synthase subunit c [K02110]
- CJ739_1466: ATP synthase subunit alpha [K02111; EC 7.1.2.2, 7.2.2.1]
- CJ739_1260: ATP synthase subunit beta [K02112; EC 7.1.2.2, 7.2.2.1]
- CJ739_1467: ATP synthase subunit delta [K02113]
- CJ739_1259: F0F1 ATP synthase subunit epsilon [K02114]
- CJ739_1464: ATP synthase gamma chain [K02115]
- CJ739_1960: Alternative cytochrome c oxidase subunit 1 [K02274; EC 7.1.1.9]
- CJ739_1959: Alternative cytochrome c oxidase subunit 2 [K02275; EC 7.1.1.9]
- CJ739_1978: Cytochrome c oxidase subunit 3 [K02276; EC 7.1.1.9]
- CJ739_1979: Cytochrome c oxidase subunit 3 [K02276; EC 7.1.1.9]
- CJ739_2380: Glucosamine-6-phosphate deaminase 1 [K02564; EC 3.5.99.6]
- CJ739_2421: Glucosamine-6-phosphate deaminase 1 [K02564; EC 3.5.99.6]
- CJ739_735: Stage V sporulation protein D [K03587; EC 3.4.16.4]
- CJ739_1615: Penicillin-binding protein 2D [K03814; EC 2.4.99.28]
- CJ739_2561: NADH dehydrogenase-like protein [K03885; EC 1.6.5.9]
- CJ739_2943: NADH dehydrogenase-like protein [K03885; EC 1.6.5.9]
- CJ739_1250: Penicillin-binding protein 1A [K05366; EC 2.4.99.28, 3.4.16.4]
- CJ739_1438: Penicillin-binding protein 1A [K05366; EC 2.4.99.28, 3.4.16.4]
- CJ739_1683: Penicillin-binding protein 1F [K05367; EC 2.4.99.28]
- CJ739_2183: Stage V sporulation protein D [K05515; EC 3.4.16.4]
- CJ739_428: hypothetical protein [K15862; EC 7.1.1.9]
- CJ739_933: L-fucose mutarotase [K29028; EC 5.1.3.29]

[Modules complete in this genome]
- Lysine biosynthesis, DAP aminotransferase pathway, aspartate => lysine (M00527)
- Valine/isoleucine biosynthesis, pyruvate => valine / 2-oxobutanoate => isoleucine (M00019)
- Serine biosynthesis, glycerate-3P => serine (M00020)
- Tryptophan biosynthesis, chorismate => tryptophan (M00023)
- C10-C20 isoprenoid biosynthesis, bacteria (M00364)
- Histidine biosynthesis, PRPP => histidine (M00026)
- De novo purine biosynthesis, PRPP + glutamine => IMP (M00048)
- Adenine ribonucleotide biosynthesis, IMP => ADP,ATP (M00049)
- Guanine ribonucleotide biosynthesis, IMP => GDP,GTP (M00050)
- Pyrimidine ribonucleotide biosynthesis, UMP => UDP/UTP,CDP/CTP (M00052)
- Deoxyribonucleotide biosynthesis, ADP/GDP/CDP/UDP => dATP/dGTP/dCTP/dUTP (M00053)
- beta-Oxidation, acyl-CoA synthesis (M00086)
- CMP-KDO biosynthesis, ribulose-5P => CMP-KDO (M00063)
- Histidine degradation, histidine => N-formiminoglutamate => glutamate (M00045)
- Citrate cycle, first carbon oxidation, oxaloacetate => 2-oxoglutarate (M00010)
- Citrate cycle, second carbon oxidation, 2-oxoglutarate => oxaloacetate (M00011)
- Glycolysis, core module involving three-carbon compounds (M00002)
- Gluconeogenesis, oxaloacetate => fructose-6P (M00003)
- PRPP biosynthesis, ribose-5P => PRPP (M00005)
- NAD biosynthesis, aspartate => quinolinate => NAD (M00115)
- Pentose phosphate pathway, non-oxidative phase, fructose-6P => ribose-5P (M00007)
- Citrate cycle (TCA cycle, Krebs cycle) (M00009)
- Proline biosynthesis, glutamate => proline (M00015)
- Threonine biosynthesis, aspartate => homoserine => threonine (M00018)
- Coenzyme A biosynthesis, pantothenate => CoA (M00120)
- Heme biosynthesis, plants and bacteria, glutamate => heme (M00121)
- Biotin biosynthesis, pimeloyl-ACP/CoA => biotin (M00123)
- Lycopene biosynthesis, geranylgeranyl-PP => lycopene (M00097)
- Assimilatory sulfate reduction, sulfate => H2S (M00176)
- Isoleucine biosynthesis, pyruvate => 2-oxobutanoate (M00535)
- Cytochrome c oxidase, prokaryotes (M00155)
- Glycine cleavage system (M00621)
- Galactose degradation, Leloir pathway, galactose => alpha-D-glucose-1P (M00632)
- UDP-Gal biosynthesis, Gal => UDP-Gal (M00554)
- Isoleucine biosynthesis, threonine => 2-oxobutanoate => isoleucine (M00570)
- Galacturonate degradation, bacteria, galacturonate => pyruvate + glyceraldehyde-3P (M00631)
- F-type ATPase, prokaryotes and chloroplasts (M00157)
- Phosphate acetyltransferase-acetate kinase pathway, acetyl-CoA => acetate (M00579)
- Leucine biosynthesis, 2-oxoisovalerate => 2-oxoisocaproate (M00432)
- Fatty acid biosynthesis, initiation (M00082)
- Fatty acid biosynthesis, elongation (M00083)
- CAM (Crassulacean acid metabolism), dark (M00168)
- Pyruvate oxidation, pyruvate => acetyl-CoA (M00307)
- Phosphatidylethanolamine (PE) biosynthesis, PA => PS => PE (M00093)
- CAM (Crassulacean acid metabolism), light (M00169)
- dTDP-L-Rha biosynthesis, Glc-1P => dTDP-L-Rha (M00793)
- Glycogen biosynthesis, glucose-1P => glycogen/starch (M00854)
- Lipoic acid biosynthesis, plants and bacteria, octanoyl-ACP => dihydrolipoyl-E2/H (M00881)
- Proline degradation, proline => glutamate (M00970)
- Proline metabolism (M00972)
- GDP-L-Fuc biosynthesis, GDP-Man => GDP-L-Fuc (M01016)
- UDP-GalNAcA biosynthesis, UDP-GlcNAc => UDP-GalNAcA (M01036)
- GDP-Man biosynthesis, Fru-6P => GDP-Man (M01000)

[Related pathways]
- Glycolysis / Gluconeogenesis; Citrate cycle (TCA cycle); Pentose phosphate pathway; Pentose and glucuronate interconversions; Fructose and mannose metabolism; Galactose metabolism; Ascorbate and aldarate metabolism; Fatty acid biosynthesis; Fatty acid degradation; Mycolic acid biosynthesis; Ubiquinone and other terpenoid-quinone biosynthesis; Oxidative phosphorylation; Arginine biosynthesis; Purine metabolism; Pyrimidine metabolism; Alanine, aspartate and glutamate metabolism; Glycine, serine and threonine metabolism; Monobactam biosynthesis; Cysteine and methionine metabolism; Valine, leucine and isoleucine degradation; Valine, leucine and isoleucine biosynthesis; Lysine biosynthesis; Lysine degradation; Arginine and proline metabolism; Carbapenem biosynthesis; Histidine metabolism; Tyrosine metabolism; Phenylalanine metabolism; Chlorocyclohexane and chlorobenzene degradation; Benzoate degradation; Fluorobenzoate degradation; Tryptophan metabolism; Phenylalanine, tyrosine and tryptophan biosynthesis; Novobiocin biosynthesis; beta-Alanine metabolism; Taurine and hypotaurine metabolism; Selenocompound metabolism; Cyanoamino acid metabolism; D-Amino acid metabolism; Glutathione metabolism; Starch and sucrose metabolism; Other glycan degradation; Amino sugar and nucleotide sugar metabolism; Streptomycin biosynthesis; Polyketide sugar unit biosynthesis; Acarbose and validamycin biosynthesis; Lipopolysaccharide biosynthesis; O-Antigen nucleotide sugar biosynthesis; Exopolysaccharide biosynthesis; Peptidoglycan biosynthesis; Teichoic acid biosynthesis; Glycerolipid metabolism; Inositol phosphate metabolism; Glycerophospholipid metabolism; alpha-Linolenic acid metabolism; Sphingolipid metabolism; Pyruvate metabolism; Toluene degradation; Chloroalkane and chloroalkene degradation; Glyoxylate and dicarboxylate metabolism; Propanoate metabolism; Styrene degradation; Butanoate metabolism; C5-Branched dibasic acid metabolism; One carbon pool by folate; Methane metabolism; Carbon fixation by Calvin cycle; Other carbon fixation pathways; Thiamine metabolism; Riboflavin metabolism; Vitamin B6 metabolism; Nicotinate and nicotinamide metabolism; Pantothenate and CoA biosynthesis; Biotin metabolism; Lipoic acid metabolism; Folate biosynthesis; Porphyrin metabolism; Terpenoid backbone biosynthesis; Carotenoid biosynthesis; Pinene, camphor and geraniol degradation; Nitrogen metabolism; Sulfur metabolism; Degradation of flavonoids; Biosynthesis of various plant secondary metabolites; Biosynthesis of unsaturated fatty acids
